Glucosinolate biosynthesis in Pantoea ananatis LMG 5342
Subsystem of Path2Models BMID000000140822, a genome-scale metabolic model of Pantoea ananatis LMG 5342. It holds 4 reactions and 5 genes.
The model assigns no subsystems; reactions are grouped by the KEGG pathway of their KEGG reaction, so a group may be only a fragment of its pathway. Arrows are two-way because the pipeline did not curate directions.

reaction | equation | compartment | EC | gene rule | PMID
L-methionine:2-oxo-acid aminotransferase | 4-methylthio-2-oxobutanoate + an L-amino acid <-> a 2-oxocarboxylate + L-methionine zwitterion | intracellular | 2.6.1.-, 2.6.1.88 | MetaCyc_GJWO_3491_MONOMER | -
L-Valine:2-oxoglutarate aminotransferase | 3-methyl-2-oxobutanoate + L-glutamate <-> L-valine zwitterion + 2-oxoglutarate | intracellular | 2.6.1.42, 2.6.1.6 | PANA5342_0211 or PANA5342_0013 or PANA5342_1418 or MetaCyc_GJWO_222_MONOMER | -
L-Isoleucine:2-oxoglutarate aminotransferase | 2-oxoglutarate + L-isoleucine zwitterion <-> (S)-3-methyl-2-oxovalerate + L-glutamate | intracellular | 2.6.1.42, 2.6.1.67 | PANA5342_0211 or MetaCyc_GJWO_222_MONOMER | -
L-Leucine:2-oxoglutarate aminotransferase | 4-methyl-2-oxopentanoate + L-glutamate <-> L-leucine zwitterion + 2-oxoglutarate | intracellular | 2.6.1.42, 2.6.1.6, 2.6.1.67 | PANA5342_0211 or MetaCyc_GJWO_222_MONOMER | -